Tyrosine metabolism in Gardnerella vaginalis JCP8522
Subsystem of 1261071.4 (emmamglass/Gardnerella_Pangenome), a genome-scale metabolic model of Gardnerella vaginalis JCP8522. It holds 4 reactions and 4 genes.
The model file names no subsystems; reactions are grouped by the subsystem or pathway that their identifiers have in BiGG, VMH, KEGG or MetaCyc, so a group may be only a fragment of its pathway.
Gene identifiers with a prefix, such as gvg:HMPREF0421_20841, appear to be sequence matches in KEGG and can belong to other species.

1. 3,4-Dihydroxyphenylglycolaldehyde Reductase (rxn38318_c), EC 1.1.1.1
   3,4-Dihydroxymandelaldehyde + NADH + H+ <-> 3,4-Dihydroxyphenylethyleneglycol + NAD  (cytosol)
   Genes: gvg:HMPREF0421_20841 or gvh:HMPREF9231_0240

2. 3-(4-Hydroxyphenyl)pyruvate keto-enol-isomerase (rxn02397_c), EC 5.3.2.1
   p-hydroxyphenylpyruvate -> 4-Hydroxy-enol-phenylpyruvate  (cytosol)
   Genes: sye:Syncc9902_1470

3. 5-Oxopent-3-ene-1,2,5-tricarboxylate carboxy-lyase (rxn03041_c), EC 4.1.1.68
   5-Carboxy-2-oxohept-3-enedioate + H+ -> 2-Hydroxyhepta-2,4-dienedioate + CO2  (cytosol)
   Genes: aad:TC41_0457

4. rxn02885 (rxn02885_c), EC 5.3.2.M1, 5.3.3.-
   2-Oxohept-3-enedioate <-> 2-Hydroxyhepta-2,4-dienedioate  (cytosol)
   Genes: aad:TC41_0457

Genes: gvg:HMPREF0421_20841, gvh:HMPREF9231_0240, sye:Syncc9902_1470, aad:TC41_0457